One subsystem of 91891.57 (emmamglass/PATHGENN), a genome-scale metabolic model of Legionella pneumophila subsp. pneumophila: 20 reactions and 10 genes.
The model file names no subsystems; reactions are grouped by the subsystem or pathway that their identifiers have in BiGG, VMH, KEGG or MetaCyc, so a group may be only a fragment of its pathway.
Gene identifiers with a prefix, such as hya:HY04AAS1_1631, appear to be sequence matches in KEGG and can belong to other species.

- NADH + Chloral hydrate + H+ ⇌ NAD + Trichloroethanol + H2O in the cytosol. Trichloroethanol:NAD+ oxidoreductase (EC 1.1.1.1), encoded by hya:HY04AAS1_1631 or ret:RHE_CH02884 or rpc:RPC_2107 or reh:H16_B1699 or lph:LPV_2819.
- 2,3-Epoxyaflatoxin B1 + GSH ⇌ Aflatoxin B1exo-8,9-epoxide-GSH in the cytosol. glutathione-S-transferase (EC 2.5.1.18), encoded by lpp:lpp1883 or rbd:ALSL_1589 or hsi:BOX17_13615 or sjp:SJA_C1-19860 or calh:IJ00_09070.
- 2,2-Dichlorooxirane + GSH ⇌ 2-(S-Glutathionyl)acetyl chloride + Cl- + H+ in the cytosol. 1,1-Dichloroethylene-Epoxide:Glutathione S-(Chloroepoxyethyl)Transferase [2-(S-Glutathionyl)Acetyl-Chloride-Forming] (EC 2.5.1.18), encoded by lpp:lpp1883 or rbd:ALSL_1589 or hsi:BOX17_13615 or sjp:SJA_C1-19860 or calh:IJ00_09070.
- TCE + GSH ⇌ DCVG + H+ + Cl- in the cytosol. Trichloroethene:Glutathione S-(1,2-Dichlorovinyl)Transferase (EC 2.5.1.18), encoded by lpp:lpp1883 or rbd:ALSL_1589 or hsi:BOX17_13615 or sjp:SJA_C1-19860 or calh:IJ00_09070.
- GSH + 2-(S-Glutathionyl)acetyl chloride ⇌ 2-(S-Glutathionyl)acetyl glutathione + H+ + Cl- in the cytosol. 2-(S-Glutathionyl)Acetyl-Chloride:Glutathione 2-(S-Glutathionyl)Acetyltransferase (EC 2.5.1.18), encoded by lpp:lpp1883 or rbd:ALSL_1589 or hsi:BOX17_13615 or sjp:SJA_C1-19860 or calh:IJ00_09070.
- Chloroacetyl chloride + GSH ⇌ S-(2-Chloroacetyl)glutathione + H+ + Cl- in the cytosol. Chloroacetyl-Chloride:Glutathione S-Chloroacetyltransferase (EC 2.5.1.18), encoded by lpp:lpp1883 or rbd:ALSL_1589 or hsi:BOX17_13615 or sjp:SJA_C1-19860 or calh:IJ00_09070.
- 1-Nitronaphthalene-5,6-oxide + GSH ⇌ 1-Nitro-5-hydroxy-6-glutathionyl-5,6-dihydronaphthalene in the cytosol. 1-Nitro-5-Hydroxy-6-Glutathionyl-5,6-Dihydronaphthalene Glutathione-Lyase (Epoxide-Forming) (EC 2.5.1.18), encoded by lpp:lpp1883 or rbd:ALSL_1589 or hsi:BOX17_13615 or sjp:SJA_C1-19860 or calh:IJ00_09070.
- 1-Nitronaphthalene-7,8-oxide + GSH ⇌ 1-Nitro-7-hydroxy-8-glutathionyl-7,8-dihydronaphthalene in the cytosol. 1-Nitro-7-Hydroxy-8-Glutathionyl-7,8-Dihydronaphthalene Glutathione-Lyase (Epoxide-Forming) (EC 2.5.1.18), encoded by lpp:lpp1883 or rbd:ALSL_1589 or hsi:BOX17_13615 or sjp:SJA_C1-19860 or calh:IJ00_09070.
- Bromobenzene-2,3-oxide + GSH ⇌ 2,3-Dihydro-2-S-glutathionyl-3-hydroxy bromobenzene in the cytosol. 2,3-Dihydro-2-S-Glutathionyl-3-Hydroxy Bromobenzene Glutathione-Lyase (Epoxide-Forming) (EC 2.5.1.18), encoded by lpp:lpp1883 or rbd:ALSL_1589 or hsi:BOX17_13615 or sjp:SJA_C1-19860 or calh:IJ00_09070.
- Benzo[a]pyrene-cis-7,8-dihydrodiol + GSH ⇌ 7,8-Dihydro-7-hydroxy-8-S-glutathionyl-benzo[a]pyrene + H2O in the cytosol. 7,8-dihydro-7-hydroxy-8-S-glutathionyl-benzo[a]pyrene hydrolase (EC 2.5.1.18), encoded by lpp:lpp1883 or rbd:ALSL_1589 or hsi:BOX17_13615 or sjp:SJA_C1-19860 or calh:IJ00_09070.
- (1S,2R)-Naphthalene epoxide + GSH ⇌ (1S)-Hydroxy-(2S)-glutathionyl-1,2-dihydronaphthalene in the cytosol. (1S)-Hydroxy-(2S)-Glutathionyl-1,2-Dihydronaphthalene Glutathione-Lyase (Epoxide-Forming) (EC 2.5.1.18), encoded by lpp:lpp1883 or rbd:ALSL_1589 or hsi:BOX17_13615 or sjp:SJA_C1-19860 or calh:IJ00_09070.
- 2,2-Dichloroacetaldehyde + GSH ⇌ S-(2,2-Dichloro-1-hydroxy)ethyl glutathione in the cytosol. S-(2,2-Dichloro-1-Hydroxy)Ethyl-Glutathione 2,2-Dichloroacetaldehyde-Lyase (Glutathione-Forming) (EC 2.5.1.18), encoded by lpp:lpp1883 or rbd:ALSL_1589 or hsi:BOX17_13615 or sjp:SJA_C1-19860 or calh:IJ00_09070.
- Benzo[a]pyrene-4,5-oxide + GSH ⇌ 4,5-Dihydro-4-hydroxy-5-S-glutathionyl-benzo[a]pyrene in the cytosol. 4,5-Dihydro-4-Hydroxy-5-S-Glutathionyl-Benzo[A]Pyrene Glutathione-Lyase (Epoxide-Forming) (EC 2.5.1.18), encoded by lpp:lpp1883 or rbd:ALSL_1589 or hsi:BOX17_13615 or sjp:SJA_C1-19860 or calh:IJ00_09070.
- 2-Bromoacetaldehyde + GSH ⇌ HBr + S-(Formylmethyl)glutathione + H+ in the cytosol. 2-Bromoacetaldehyde:Glutathione S-(Formylmethyl)Transferase (EC 2.5.1.18), encoded by lpp:lpp1883 or rbd:ALSL_1589 or hsi:BOX17_13615 or sjp:SJA_C1-19860 or calh:IJ00_09070.
- 1,2-Dibromoethane + GSH ⇌ Glutathione episulfonium ion + H+ + 2 HBr in the cytosol. 1,2-Dibromoethane:Glutathione Ethylenetransferase (EC 2.5.1.18), encoded by lpp:lpp1883 or rbd:ALSL_1589 or hsi:BOX17_13615 or sjp:SJA_C1-19860 or calh:IJ00_09070.
- GSH + (1S,2R)-Naphthalene epoxide ⇌ (1R)-Glutathionyl-(2R)-hydroxy-1,2-dihydronaphthalene in the cytosol. (1R)-Glutathionyl-(2R)-Hydroxy-1,2-Dihydronaphthalene Glutathione-Lyase (Epoxide-Forming) (EC 2.5.1.18), encoded by lpp:lpp1883 or rbd:ALSL_1589 or hsi:BOX17_13615 or sjp:SJA_C1-19860 or calh:IJ00_09070.
- Bromobenzene-3,4-oxide + GSH ⇌ 3,4-Dihydro-3-hydroxy-4-S-glutathionyl bromobenzene in the cytosol. 3,4-Dihydro-3-Hydroxy-4-S-Glutathionyl Bromobenzene Glutathione-Lyase (Epoxide-Forming) (EC 2.5.1.18), encoded by lpp:lpp1883 or rbd:ALSL_1589 or hsi:BOX17_13615 or sjp:SJA_C1-19860 or calh:IJ00_09070.
- GSH + 1-Nitronaphthalene-5,6-oxide ⇌ 1-Nitro-5-glutathionyl-6-hydroxy-5,6-dihydronaphthalene in the cytosol. 1-Nitro-5-Glutathionyl-6-Hydroxy-5,6-Dihydronaphthalene Glutathione-Lyase (Epoxide-Forming) (EC 2.5.1.18), encoded by lpp:lpp1883 or rbd:ALSL_1589 or hsi:BOX17_13615 or sjp:SJA_C1-19860 or calh:IJ00_09070.
- (1R,2S)-Naphthalene epoxide + GSH ⇌ (1R)-Hydroxy-(2R)-glutathionyl-1,2-dihydronaphthalene in the cytosol. (1R)-Hydroxy-(2R)-Glutathionyl-1,2-Dihydronaphthalene Glutathione-Lyase (Epoxide-Forming) (EC 2.5.1.18), encoded by lpp:lpp1883 or rbd:ALSL_1589 or hsi:BOX17_13615 or sjp:SJA_C1-19860 or calh:IJ00_09070.
- GSH + 1-Nitronaphthalene-7,8-oxide ⇌ 1-Nitro-7-glutathionyl-8-hydroxy-7,8-dihydronaphthalene in the cytosol. 1-Nitro-7-Glutathionyl-8-Hydroxy-7,8-Dihydronaphthalene Glutathione-Lyase (Epoxide-Forming) (EC 2.5.1.18), encoded by lpp:lpp1883 or rbd:ALSL_1589 or hsi:BOX17_13615 or sjp:SJA_C1-19860 or calh:IJ00_09070.

Subsystem: Metabolism of xenobiotics by cytochrome P450